A KEGG organism pathway
Organism: Aeromonas sp. 1805 (Prokaryotes > Bacteria > other Gammaproteobacteria > Aeromonas)
Projected from a reference pathway through KEGG orthologs, so not all of it need apply to this organism.

Reaction sequence 1:
1. Pyruvate => (S)-2-Acetolactate. (S)-2-Acetolactate + CO2 <=> 2 Pyruvate (R00226, EC 2.2.1.6). Catalysed by acetolactate synthase I/II/III large subunit: E5E96_06795, E5E96_11790, alsS (E5E96_13165); acetolactate synthase I/III small subunit: ilvN (E5E96_11795); acetolactate synthase II small subunit: ilvM (E5E96_06790).
2. (S)-2-Acetolactate <=> 3-Hydroxy-3-methyl-2-oxobutanoic acid (R05071, EC 1.1.1.86). Catalysed by ketol-acid reductoisomerase: ilvC (E5E96_07970).
3. 3-Hydroxy-3-methyl-2-oxobutanoic acid <=> (R)-2,3-Dihydroxy-3-methylbutanoate. (R)-2,3-Dihydroxy-3-methylbutanoate + NADP+ <=> 3-Hydroxy-3-methyl-2-oxobutanoic acid + NADPH + H+ (R04440, EC 1.1.1.86). Catalysed by ketol-acid reductoisomerase: ilvC.
* Alternative to steps 2-3: (S)-2-Acetolactate => (R)-2,3-Dihydroxy-3-methylbutanoate. (R)-2,3-Dihydroxy-3-methylbutanoate + NADP+ <=> (S)-2-Acetolactate + NADPH + H+ (R04439, EC 1.1.1.86). Catalysed by ketol-acid reductoisomerase: ilvC.
4. (R)-2,3-Dihydroxy-3-methylbutanoate => 3-Methyl-2-oxobutanoic acid. (R)-2,3-Dihydroxy-3-methylbutanoate <=> 3-Methyl-2-oxobutanoic acid + H2O (R04441, EC 4.2.1.9). Catalysed by dihydroxy-acid dehydratase: ilvD (E5E96_06780).
5. 3-Methyl-2-oxobutanoic acid => L-Valine. L-Valine + 2-Oxoglutarate <=> 3-Methyl-2-oxobutanoic acid + L-Glutamate (R01214, EC 2.6.1.42). Catalysed by branched-chain amino acid aminotransferase: E5E96_06785.
6. New starting compound: 2-Oxobutanoate => (S)-2-Aceto-2-hydroxybutanoate. Pyruvate + 2-Oxobutanoate <=> (S)-2-Aceto-2-hydroxybutanoate + CO2 (R08648, EC 2.2.1.6). Catalysed by acetolactate synthase I/II/III large subunit: E5E96_06795, E5E96_11790, alsS; acetolactate synthase I/III small subunit: ilvN; acetolactate synthase II small subunit: ilvM.
7. (S)-2-Aceto-2-hydroxybutanoate <=> (R)-3-Hydroxy-3-methyl-2-oxopentanoate (R05069, EC 1.1.1.86). Catalysed by ketol-acid reductoisomerase: ilvC.
8. (R)-3-Hydroxy-3-methyl-2-oxopentanoate <=> (R)-2,3-Dihydroxy-3-methylpentanoate. (R)-2,3-Dihydroxy-3-methylpentanoate + NADP+ <=> (R)-3-Hydroxy-3-methyl-2-oxopentanoate + NADPH + H+ (R05068, EC 1.1.1.86). Catalysed by ketol-acid reductoisomerase: ilvC.
9. (R)-2,3-Dihydroxy-3-methylpentanoate => (S)-3-Methyl-2-oxopentanoic acid. (R)-2,3-Dihydroxy-3-methylpentanoate <=> (S)-3-Methyl-2-oxopentanoic acid + H2O (R05070, EC 4.2.1.9). Catalysed by dihydroxy-acid dehydratase: ilvD.
10. (S)-3-Methyl-2-oxopentanoic acid => L-Isoleucine. L-Isoleucine + 2-Oxoglutarate <=> (S)-3-Methyl-2-oxopentanoic acid + L-Glutamate (R02199, EC 2.6.1.42). Catalysed by branched-chain amino acid aminotransferase: E5E96_06785.

Reaction sequence 2:
1. 3-Methyl-2-oxobutanoic acid + Acetyl-CoA => alpha-Isopropylmalate. alpha-Isopropylmalate + CoA <=> Acetyl-CoA + 3-Methyl-2-oxobutanoic acid + H2O (R01213, EC 2.3.3.13). Catalysed by 2-isopropylmalate synthase: leuA (E5E96_11765), leuA (E5E96_21880).
2. alpha-Isopropylmalate <=> (2R,3S)-3-Isopropylmalate. alpha-Isopropylmalate <=> 2-Isopropylmaleate + H2O (R03968, EC 4.2.1.33). Catalysed by 3-isopropylmalate/(R)-2-methylmalate dehydratase large subunit: leuC (E5E96_11755); 3-isopropylmalate/(R)-2-methylmalate dehydratase small subunit: leuD (E5E96_11750). Then: (2R,3S)-3-Isopropylmalate <=> 2-Isopropylmaleate + H2O (R04001, EC 4.2.1.33). Catalysed by 3-isopropylmalate/(R)-2-methylmalate dehydratase large subunit: leuC; 3-isopropylmalate/(R)-2-methylmalate dehydratase small subunit: leuD.
3. (2R,3S)-3-Isopropylmalate => 4-Methyl-2-oxopentanoate. (2R,3S)-3-Isopropylmalate + NAD+ <=> (2S)-2-Isopropyl-3-oxosuccinate + NADH + H+ (R04426, EC 1.1.1.85). Catalysed by 3-isopropylmalate dehydrogenase: leuB (E5E96_11760). Then: 4-Methyl-2-oxopentanoate + CO2 <=> (2S)-2-Isopropyl-3-oxosuccinate (R01652). Non-enzymatic.

Reaction sequence 3 (genes listed for only part of it):
1. Pyruvate => (R)-2-Methylmalate. Reaction R07399. No gene is listed for this step.
2. (R)-2-Methylmalate => 2-Methylmaleate. (R)-2-Methylmalate <=> 2-Methylmaleate + H2O (R03896, EC 4.2.1.35). Catalysed by 3-isopropylmalate/(R)-2-methylmalate dehydratase large subunit: leuC; 3-isopropylmalate/(R)-2-methylmalate dehydratase small subunit: leuD.
3. 2-Methylmaleate => D-erythro-3-Methylmalate. 2-Methylmaleate + H2O <=> D-erythro-3-Methylmalate (R03898, EC 4.2.1.35). Catalysed by 3-isopropylmalate/(R)-2-methylmalate dehydratase large subunit: leuC; 3-isopropylmalate/(R)-2-methylmalate dehydratase small subunit: leuD.
4. D-erythro-3-Methylmalate => 2-Oxobutanoate. 2-Oxobutanoate + CO2 + NADH + H+ <=> D-erythro-3-Methylmalate + NAD+ (R00994, EC 1.1.1.85). Catalysed by 3-isopropylmalate dehydrogenase: leuB.

Further reactions:
* L-Threonine => 2-Oxobutanoate. L-Threonine <=> 2-Oxobutanoate + Ammonia (R00996, EC 4.3.1.19). Catalysed by threonine dehydratase: ilvA (E5E96_06775).
* 3-Methyl-2-oxobutanoic acid <=> L-Valine. L-Valine + Pyruvate <=> 3-Methyl-2-oxobutanoic acid + L-Alanine (R01215, EC 2.6.1.66). Catalysed by valine--pyruvate aminotransferase: E5E96_07315; alanine-synthesizing transaminase: E5E96_20845.
* L-Leucine <=> 4-Methyl-2-oxopentanoate. L-Leucine + 2-Oxoglutarate <=> 4-Methyl-2-oxopentanoate + L-Glutamate (R01090, EC 2.6.1.42). Catalysed by branched-chain amino acid aminotransferase: E5E96_06785.

Name of this pathway: Valine, leucine and isoleucine biosynthesis - Aeromonas sp. 1805
KEGG pathway aerz00290
Class: Metabolism > Amino acid metabolism

Modules complete in this genome:
* Valine/isoleucine biosynthesis, pyruvate => valine / 2-oxobutanoate => isoleucine (M00019)
* Isoleucine biosynthesis, threonine => 2-oxobutanoate => isoleucine (M00570)
* Leucine biosynthesis, 2-oxoisovalerate => 2-oxoisocaproate (M00432)
